# Biosynthesis of secondary metabolites - Vibrio paracholerae (part 3 of 3)
KEGG pathway vpl01110
Organism: Vibrio paracholerae (Prokaryotes > Bacteria > other Gammaproteobacteria > Vibrio)
Genes are placed on KEGG's reference pathway by orthology. The organism may not use every step.

## Further reactions
* CDP-diacylglycerol <=> Phosphatidylserine. CDP-diacylglycerol + L-Serine <=> CMP + Phosphatidylserine (R01800, EC 2.7.8.8). Catalysed by CDP-diacylglycerol---serine O-phosphatidyltransferase: pssA (SA104470976_02411).
* Phosphatidylserine <=> Phosphatidylethanolamine. Phosphatidylserine <=> Phosphatidylethanolamine + CO2 (R02055, EC 4.1.1.65). Catalysed by phosphatidylserine decarboxylase: psd (SA104470976_02385).
* Phosphatidate <=> CDP-diacylglycerol. CTP + Phosphatidate <=> Diphosphate + CDP-diacylglycerol (R01799, EC 2.7.7.41). Catalysed by phosphatidate cytidylyltransferase: cdsA (SA104470976_00557).
* Phosphatidate <=> 1-Acyl-sn-glycerol 3-phosphate. Phosphatidate + CoA <=> 1-Acyl-sn-glycerol 3-phosphate + Acyl-CoA (R02241, EC 2.3.1.51). Catalysed by 1-acyl-sn-glycerol-3-phosphate acyltransferase: plsC (SA104470976_00309).
* 1,2-Diacyl-sn-glycerol <=> Phosphatidate. ATP + 1,2-Diacyl-sn-glycerol <=> ADP + Phosphatidate (R02240, EC 2.7.1.107). Catalysed by diacylglycerol kinase (ATP): dgkA (SA104470976_03464).
* ADP <=> ATP. ATP + NDP <=> ADP + Nucleoside triphosphate (R00331, EC 2.7.4.6). Catalysed by nucleoside-diphosphate kinase: ndk (SA104470976_01975).
* L-Glutamate 5-semialdehyde <=> L-Glutamyl 5-phosphate. L-Glutamate 5-semialdehyde + Orthophosphate + NADP+ <=> L-Glutamyl 5-phosphate + NADPH + H+ (R03313, EC 1.2.1.41). Catalysed by glutamate-5-semialdehyde dehydrogenase: proA (SA104470976_00539).
* N-Acetyl-L-glutamate 5-semialdehyde <=> N-Acetyl-L-glutamate 5-phosphate. N-Acetyl-L-glutamate 5-semialdehyde + Orthophosphate + NADP+ <=> N-Acetyl-L-glutamate 5-phosphate + NADPH + H+ (R03443, EC 1.2.1.38). Catalysed by N-acetyl-gamma-glutamyl-phosphate reductase: argC (SA104470976_00187).
* L-Ornithine <=> Putrescine. L-Ornithine <=> Putrescine + CO2 (R00670, EC 4.1.1.17). Catalysed by ornithine decarboxylase: speC (SA104470976_02911).
* sn-Glycerol 3-phosphate <=> Glycerone phosphate. sn-Glycerol 3-phosphate + NAD+ <=> Glycerone phosphate + NADH + H+ (R00842, EC 1.1.1.94). Catalysed by glycerol-3-phosphate dehydrogenase (NAD(P)+): gpsA (SA104470976_00182).
* sn-Glycerol 3-phosphate <=> Glycerone phosphate. sn-Glycerol 3-phosphate + NADP+ <=> Glycerone phosphate + NADPH + H+ (R00844, EC 1.1.1.94). Catalysed by glycerol-3-phosphate dehydrogenase (NAD(P)+): gpsA.
* sn-Glycerol 3-phosphate <=> Glycerone phosphate. sn-Glycerol 3-phosphate + FAD <=> Glycerone phosphate + FADH2 (R00848, EC 1.1.5.3). Catalysed by glycerol-3-phosphate dehydrogenase: glpD (SA104470976_03419), glpA (SA104470976_03492); glycerol-3-phosphate dehydrogenase subunit B: glpB (SA104470976_03493); glycerol-3-phosphate dehydrogenase subunit C: glpC (SA104470976_03494).
* sn-Glycerol 3-phosphate <=> 1-Acyl-sn-glycerol 3-phosphate. sn-Glycerol 3-phosphate + Acyl-CoA <=> 1-Acyl-sn-glycerol 3-phosphate + CoA (R00851, EC 2.3.1.15). Catalysed by glycerol-3-phosphate O-acyltransferase: plsB (SA104470976_02637).
* sn-Glycerol 3-phosphate <=> 1-Acyl-sn-glycerol 3-phosphate. Acyl phosphate + sn-Glycerol 3-phosphate <=> 1-Acyl-sn-glycerol 3-phosphate + Orthophosphate (R12241, EC 2.3.1.275). Catalysed by acyl phosphate:glycerol-3-phosphate acyltransferase: plsY (SA104470976_02204).
* D-Ribulose 5-phosphate <=> D-Xylulose 5-phosphate (R01529, EC 5.1.3.1). Catalysed by ribulose-phosphate 3-epimerase: rpe (SA104470976_00205).
* 2-Polyprenyl-6-methoxyphenol <=> 2-Polyprenyl-6-methoxy-1,4-benzoquinone. 2-Polyprenyl-6-methoxyphenol + Oxygen <=> 2-Polyprenyl-6-methoxy-1,4-benzoquinone + H2O (R08773, EC 1.14.13.-). Catalysed by 2-octaprenyl-6-methoxyphenol hydroxylase: ubiH.
* 2-Polyprenyl-6-methoxy-1,4-benzoquinone <=> 2-Polyprenyl-3-methyl-6-methoxy-1,4-benzoquinone. 2-Polyprenyl-6-methoxy-1,4-benzoquinone + S-Adenosyl-L-methionine <=> 2-Polyprenyl-3-methyl-6-methoxy-1,4-benzoquinone + S-Adenosyl-L-homocysteine (R08774). Catalysed by demethylmenaquinone methyltransferase / 2-methoxy-6-polyprenyl-1,4-benzoquinol methylase: ubiE.
* 2-Polyprenyl-3-methyl-6-methoxy-1,4-benzoquinone <=> 2-Polyprenyl-3-methyl-5-hydroxy-6-methoxy-1,4-benzoquinone. 2-Polyprenyl-3-methyl-6-methoxy-1,4-benzoquinone + Reduced acceptor + Oxygen <=> 2-Polyprenyl-3-methyl-5-hydroxy-6-methoxy-1,4-benzoquinone + Acceptor + H2O (R08775, EC 1.14.13.-). Catalysed by 3-demethoxyubiquinol 3-hydroxylase: ubiF_2.
* D-Fructose 6-phosphate <=> D-Fructose 1,6-bisphosphate. ATP + D-Fructose 6-phosphate <=> ADP + D-Fructose 1,6-bisphosphate (R00756, EC 2.7.1.11). Catalysed by 6-phosphofructokinase 1: pfkA (SA104470976_00148).
* D-Fructose 1,6-bisphosphate <=> Glycerone phosphate + D-Glyceraldehyde 3-phosphate (R01068, EC 4.1.2.13). Catalysed by fructose-bisphosphate aldolase, class II: fbaA (SA104470976_02222).
* D-Glyceraldehyde 3-phosphate <=> Glycerone phosphate (R01015, EC 5.3.1.1). Catalysed by triosephosphate isomerase (TIM): tpiA (SA104470976_00165).
* D-Glyceraldehyde 3-phosphate <=> 3-Phospho-D-glyceroyl phosphate. D-Glyceraldehyde 3-phosphate + Orthophosphate + NAD+ <=> 3-Phospho-D-glyceroyl phosphate + NADH + H+ (R01061, EC 1.2.1.12). Catalysed by glyceraldehyde 3-phosphate dehydrogenase (phosphorylating): gapA (SA104470976_01702), gapA-2 (SA104470976_03579).
* D-Glyceraldehyde 3-phosphate + D-Fructose 6-phosphate <=> D-Erythrose 4-phosphate + D-Xylulose 5-phosphate. D-Fructose 6-phosphate + D-Glyceraldehyde 3-phosphate <=> D-Erythrose 4-phosphate + D-Xylulose 5-phosphate (R01067, EC 2.2.1.1). Catalysed by transketolase: tktA-1_1 (SA104470976_02227), tktA-1_2 (SA104470976_03393).
* D-Glyceraldehyde 3-phosphate + Sedoheptulose 7-phosphate <=> D-Xylulose 5-phosphate + D-Ribose 5-phosphate. Sedoheptulose 7-phosphate + D-Glyceraldehyde 3-phosphate <=> D-Ribose 5-phosphate + D-Xylulose 5-phosphate (R01641, EC 2.2.1.1). Catalysed by transketolase: tktA-1_1, tktA-1_2.
* D-Ribose 5-phosphate <=> 5-Phospho-alpha-D-ribose 1-diphosphate. ATP + D-Ribose 5-phosphate <=> AMP + 5-Phospho-alpha-D-ribose 1-diphosphate (R01049, EC 2.7.6.1). Catalysed by ribose-phosphate pyrophosphokinase: prs (SA104470976_00641).
* D-Ribose 5-phosphate <=> D-Ribulose 5-phosphate (R01056, EC 5.3.1.6). Catalysed by ribose 5-phosphate isomerase A: rpiA (SA104470976_00348).
* D-Glyceraldehyde 3-phosphate + Sedoheptulose 7-phosphate <=> D-Erythrose 4-phosphate + D-Fructose 6-phosphate. Sedoheptulose 7-phosphate + D-Glyceraldehyde 3-phosphate <=> D-Erythrose 4-phosphate + D-Fructose 6-phosphate (R08575, EC 2.2.1.2). Catalysed by transaldolase: tal (SA104470976_03392).
* D-Fructose 6-phosphate <=> D-Fructose 1,6-bisphosphate. D-Fructose 1,6-bisphosphate + H2O <=> D-Fructose 6-phosphate + Orthophosphate (R00762, EC 3.1.3.11). Catalysed by fructose-1,6-bisphosphatase II: glpX (SA104470976_00149); fructose-1,6-bisphosphatase I: fbp (SA104470976_00283).
* 2-Oxoadipate <=> Glutaryl-CoA. 2-Oxoadipate + CoA + NAD+ <=> Glutaryl-CoA + CO2 + NADH + H+ (R01933, EC 1.2.1.-). Catalysed by dihydrolipoyl dehydrogenase: lpd, lpdA; 2-oxoglutarate dehydrogenase E2 component (dihydrolipoamide succinyltransferase): sucB.
* Indole <=> L-Tryptophan. L-Serine + Indole <=> L-Tryptophan + H2O (R00674, EC 4.2.1.20). Catalysed by tryptophan synthase alpha chain: trpA; tryptophan synthase beta chain: trpB.
* L-Arginine <=> L-Citrulline. L-Arginine + H2O <=> L-Citrulline + Ammonia (R00552, EC 3.5.3.6). Catalysed by arginine deiminase: arcA_2 (SA104470976_02287).
* L-Arginine <=> Agmatine. L-Arginine <=> Agmatine + CO2 (R00566, EC 4.1.1.19). Catalysed by arginine decarboxylase: speA (SA104470976_03559).
* Agmatine <=> Putrescine. Agmatine + H2O <=> Putrescine + Urea (R01157, EC 3.5.3.11). Catalysed by agmatinase: speB (SA104470976_03558).
* Prephenate <=> 3-(4-Hydroxyphenyl)pyruvate. Prephenate + NAD+ <=> 3-(4-Hydroxyphenyl)pyruvate + CO2 + NADH + H+ (R01728, EC 1.3.1.12). Catalysed by chorismate mutase / prephenate dehydrogenase: tyrA.
* Isocitrate <=> Oxalosuccinate. Isocitrate + NADP+ <=> Oxalosuccinate + NADPH + H+ (R01899, EC 1.1.1.42). Catalysed by isocitrate dehydrogenase: icd2 (SA104470976_00893).
* Oxalosuccinate <=> 2-Oxoglutarate. Oxalosuccinate <=> 2-Oxoglutarate + CO2 (R00268, EC 1.1.1.42). Catalysed by isocitrate dehydrogenase: icd2.
* (S)-Malate <=> Fumarate. (S)-Malate <=> Fumarate + H2O (R01082, EC 4.2.1.2). Catalysed by fumarate hydratase, class I: fumB (SA104470976_01052); fumarate hydratase, class II: fumC (SA104470976_01305).
* D-Glucose 1-phosphate <=> alpha-D-Glucose 6-phosphate (R00959, EC 5.4.2.2). Catalysed by phosphoglucomutase: pgm_1 (SA104470976_00719).
* alpha-D-Glucose 6-phosphate <=> beta-D-Glucose 6-phosphate (R02739, EC 5.1.3.15, 5.3.1.9). Catalysed by glucose-6-phosphate 1-epimerase: yeaD (SA104470976_01703); glucose-6-phosphate isomerase: pgi (SA104470976_02343).
* beta-D-Glucose 6-phosphate <=> D-Glucono-1,5-lactone 6-phosphate. beta-D-Glucose 6-phosphate + NADP+ <=> D-Glucono-1,5-lactone 6-phosphate + NADPH + H+ (R02736, EC 1.1.1.363, 1.1.1.49). Catalysed by glucose-6-phosphate 1-dehydrogenase: zwf (SA104470976_03617).
* D-Glucono-1,5-lactone 6-phosphate <=> 6-Phospho-D-gluconate. D-Glucono-1,5-lactone 6-phosphate + H2O <=> 6-Phospho-D-gluconate (R02035, EC 3.1.1.31). Catalysed by 6-phosphogluconolactonase: pgl (SA104470976_03618).
* 6-Phospho-D-gluconate <=> D-Ribulose 5-phosphate. 6-Phospho-D-gluconate + NADP+ <=> D-Ribulose 5-phosphate + CO2 + NADPH + H+ (R01528, EC 1.1.1.44). Catalysed by 6-phosphogluconate dehydrogenase: yqjI (SA104470976_03619).
* 6-Phospho-D-gluconate <=> D-Ribulose 5-phosphate. 6-Phospho-D-gluconate + NAD+ <=> D-Ribulose 5-phosphate + CO2 + NADH + H+ (R10221, EC 1.1.1.343). Catalysed by 6-phosphogluconate dehydrogenase: yqjI.
* beta-D-Glucose 6-phosphate <=> D-Glucono-1,5-lactone 6-phosphate. beta-D-Glucose 6-phosphate + NAD+ <=> D-Glucono-1,5-lactone 6-phosphate + NADH + H+ (R10907, EC 1.1.1.363). Catalysed by glucose-6-phosphate 1-dehydrogenase: zwf.
* alpha-D-Glucose 6-phosphate <=> beta-D-Fructose 6-phosphate (R02740, EC 5.3.1.9). Catalysed by glucose-6-phosphate isomerase: pgi.
* alpha-D-Glucose 6-phosphate <=> D-Fructose 6-phosphate (R13199, EC 5.3.1.9). Catalysed by glucose-6-phosphate isomerase: pgi.
* D-Glucose 1-phosphate <=> D-Glucose 6-phosphate (R08639, EC 5.4.2.2). Catalysed by phosphoglucomutase: pgm_1.
* D-Gluconic acid <=> 6-Phospho-D-gluconate. ATP + D-Gluconic acid <=> ADP + 6-Phospho-D-gluconate (R01737, EC 2.7.1.12). Catalysed by gluconokinase: gntK (SA104470976_02454).
* D-Glucose 6-phosphate <=> D-Fructose 6-phosphate (R00771, EC 5.3.1.9). Catalysed by glucose-6-phosphate isomerase: pgi.
* 1D-myo-Inositol 3-phosphate <=> myo-Inositol. 1D-myo-Inositol 3-phosphate + H2O <=> myo-Inositol + Orthophosphate (R01187, EC 3.1.3.25). Catalysed by myo-inositol-1(or 4)-monophosphatase: suhB (SA104470976_01986).
* Starch <=> D-Glucose 1-phosphate. Starch + Orthophosphate <=> Amylose + D-Glucose 1-phosphate (R02111, EC 2.4.1.1). Catalysed by glycogen phosphorylase: malP (SA104470976_02856); 4-alpha-glucanotransferase: malQ (SA104470976_02855); pullulanase: pulA (SA104470976_00136).
* Starch <=> Maltose + Dextrin. Starch <=> Dextrin + Maltose (R02112, EC 3.2.1.1, 3.2.1.133). Catalysed by alpha-amylase: malS (SA104470976_03595); cyclomaltodextrinase / maltogenic alpha-amylase / neopullulanase: nplT (SA104470976_03375).
* Maltodextrin <=> Maltose. Maltodextrin + H2O <=> Maltose (R11262, EC 3.2.1.1, 3.2.1.133). Catalysed by alpha-amylase: malS; cyclomaltodextrinase / maltogenic alpha-amylase / neopullulanase: nplT.
* L-Homoserine <=> O-Succinyl-L-homoserine. Succinyl-CoA + L-Homoserine <=> CoA + O-Succinyl-L-homoserine (R01777, EC 2.3.1.46). Catalysed by homoserine O-succinyltransferase/O-acetyltransferase: metA (SA104470976_01340).
* O-Succinyl-L-homoserine <=> Succinate + L-Cystathionine. O-Succinyl-L-homoserine + L-Cysteine <=> L-Cystathionine + Succinate (R03260, EC 2.5.1.48). Catalysed by cystathionine gamma-synthase: metB (SA104470976_00153).
* Succinate <=> Succinyl-CoA. ATP + Succinate + CoA <=> ADP + Orthophosphate + Succinyl-CoA (R00405, EC 6.2.1.5). Catalysed by succinyl-CoA synthetase alpha subunit: sucD (SA104470976_00730); succinyl-CoA synthetase beta subunit: sucC (SA104470976_00729).
* Succinate <=> Fumarate. Quinone + Succinate <=> Hydroquinone + Fumarate (R02164, EC 1.3.5.1). Catalysed by succinate dehydrogenase flavoprotein subunit: sdhA (SA104470976_00725); succinate dehydrogenase iron-sulfur subunit: sdhB (SA104470976_00726); succinate dehydrogenase cytochrome b subunit: sdhC (SA104470976_00723); succinate dehydrogenase membrane anchor subunit: sdhD (SA104470976_00724); succinate dehydrogenase flavoprotein subunit: frdA (SA104470976_00178); succinate dehydrogenase iron-sulfur subunit: frdB (SA104470976_00177); succinate dehydrogenase subunit C: frdC (SA104470976_00176); succinate dehydrogenase subunit D: frdD (SA104470976_00175).
* L-Threonine <=> Glycine. L-Threonine <=> Glycine + Acetaldehyde (R00751, EC 4.1.2.48). Catalysed by threonine aldolase: ybjU (SA104470976_03508).
* L-Threonine <=> 2-Oxobutanoate. L-Threonine <=> 2-Oxobutanoate + Ammonia (R00996, EC 4.3.1.19). Catalysed by threonine dehydratase: ilvA.
* Fe-coproporphyrin III <=> Coproporphyrin III. Fe-coproporphyrin III + 2 H+ <=> Coproporphyrin III + Fe2+ (R11329, EC 4.99.1.9). Catalysed by protoporphyrin/coproporphyrin ferrochelatase: hemH.
* Aminofructose 6-phosphate <=> Iminoerythrose 4-phosphate. Aminofructose 6-phosphate + D-Ribose 5-phosphate <=> Iminoerythrose 4-phosphate + Sedoheptulose 7-phosphate (R06590, EC 2.2.1.1). Catalysed by transketolase: tktA-1_1, tktA-1_2.
* AMP <=> ADP. ATP + AMP <=> 2 ADP (R00127, EC 2.7.4.3). Catalysed by adenylate kinase: adk (SA104470976_01784).
* IMP <=> 1-(5'-Phosphoribosyl)-5-formamido-4-imidazolecarboxamide. IMP + H2O <=> 1-(5'-Phosphoribosyl)-5-formamido-4-imidazolecarboxamide (R01127, EC 3.5.4.10). Catalysed by phosphoribosylaminoimidazolecarboxamide formyltransferase / IMP cyclohydrolase: purH (SA104470976_02462).
* IMP <=> Xanthosine 5'-phosphate. IMP + NAD+ + H2O <=> Xanthosine 5'-phosphate + NADH + H+ (R01130, EC 1.1.1.205). Catalysed by IMP dehydrogenase: guaB_1 (SA104470976_01964).
* Xanthosine 5'-phosphate <=> Xanthine. Xanthosine 5'-phosphate + Diphosphate <=> Xanthine + 5-Phospho-alpha-D-ribose 1-diphosphate (R02142, EC 2.4.2.22, 2.4.2.8). Catalysed by hypoxanthine phosphoribosyltransferase: hpt (SA104470976_02140); xanthine phosphoribosyltransferase: gpt (SA104470976_00535).
* Xanthosine 5'-phosphate <=> Xanthosine. Xanthosine 5'-phosphate + H2O <=> Xanthosine + Orthophosphate (R02719, EC 3.1.3.5). Catalysed by 5'-nucleotidase: SA104470976_03312; 5'/3'-nucleotidase: surE (SA104470976_02196); 5'-nucleotidase / UDP-sugar diphosphatase: ushA (SA104470976_00650).
* Xanthosine <=> Xanthine. Xanthosine + Orthophosphate <=> Xanthine + alpha-D-Ribose 1-phosphate (R02297, EC 2.4.2.1). Catalysed by purine-nucleoside phosphorylase: deoD (SA104470976_00475), deoD-2 (SA104470976_02825); purine/pyrimidine-nucleoside phosphorylase: SA104470976_02764.
* L-Asparagine <=> L-Aspartate. L-Asparagine + H2O <=> L-Aspartate + Ammonia (R00485, EC 3.5.1.1). Catalysed by L-asparaginase: ansA (SA104470976_01698); L-asparaginase / beta-aspartyl-peptidase: iaaA (SA104470976_00224).
* Sulfate <=> Adenylyl sulfate. ATP + Sulfate <=> Diphosphate + Adenylyl sulfate (R00529, EC 2.7.7.4). Catalysed by sulfate adenylyltransferase subunit 1: cysN (SA104470976_00269); sulfate adenylyltransferase subunit 2: cysD (SA104470976_00268).
* L-Asparagine <=> L-Aspartate. ATP + L-Aspartate + L-Glutamine + H2O <=> AMP + Diphosphate + L-Asparagine + L-Glutamate (R00578, EC 6.3.5.4). Catalysed by asparagine synthase (glutamine-hydrolysing): asnB (SA104470976_01780).
* N-Acetylornithine <=> L-Ornithine. N-Acetylornithine + H2O <=> Acetate + L-Ornithine (R00669, EC 3.5.1.16). Catalysed by acetylornithine deacetylase: argE (SA104470976_00186).
* Ethanol <=> Acetaldehyde. Ethanol + NAD+ <=> Acetaldehyde + NADH + H+ (R00754, EC 1.1.1.1). Catalysed by acetaldehyde dehydrogenase / alcohol dehydrogenase: adhE (SA104470976_00781).
* 5-Phosphoribosylamine <=> 5-Phospho-alpha-D-ribose 1-diphosphate. 5-Phosphoribosylamine + Diphosphate + L-Glutamate <=> L-Glutamine + 5-Phospho-alpha-D-ribose 1-diphosphate + H2O (R01072, EC 2.4.2.14). Catalysed by amidophosphoribosyltransferase: purF (SA104470976_01768).
* L-Leucine <=> 4-Methyl-2-oxopentanoate. L-Leucine + 2-Oxoglutarate <=> 4-Methyl-2-oxopentanoate + L-Glutamate (R01090, EC 2.6.1.42). Catalysed by branched-chain amino acid aminotransferase: ilvE_1, ilvE_2.
* Butanoyl-CoA <=> Crotonoyl-CoA. Butanoyl-CoA + NAD+ <=> Crotonoyl-CoA + NADH + H+ (R01171, EC 1.3.1.44). Catalysed by enoyl-[acyl-carrier protein] reductase / trans-2-enoyl-CoA reductase (NAD+): SA104470976_01461, SA104470976_03524.
* alpha-D-Glucose <=> beta-D-Glucose (R01602, EC 5.1.3.3). Catalysed by aldose 1-epimerase: galM (SA104470976_01319).
* Apo-[acyl-carrier protein] <=> Acyl-carrier protein. CoA + Apo-[acyl-carrier protein] <=> Adenosine 3',5'-bisphosphate + Acyl-carrier protein (R01625, EC 2.7.8.7). Catalysed by holo-[acyl-carrier protein] synthase: acpS (SA104470976_00370); enterobactin synthetase component D / holo-[acyl-carrier protein] synthase: SA104470976_01948.
* (S)-3-Hydroxybutanoyl-CoA <=> Acetoacetyl-CoA. (S)-3-Hydroxybutanoyl-CoA + NAD+ <=> Acetoacetyl-CoA + NADH + H+ (R01975, EC 1.1.1.35). Catalysed by 3-hydroxyacyl-CoA dehydrogenase / enoyl-CoA hydratase / 3-hydroxybutyryl-CoA epimerase: fadJ (SA104470976_01724); 3-hydroxyacyl-CoA dehydrogenase / enoyl-CoA hydratase / 3-hydroxybutyryl-CoA epimerase / enoyl-CoA isomerase: fadB (SA104470976_02692).
* N-Acetylornithine <=> N-Acetyl-L-glutamate 5-semialdehyde. N-Acetylornithine + 2-Oxoglutarate <=> N-Acetyl-L-glutamate 5-semialdehyde + L-Glutamate (R02283, EC 2.6.1.11). Catalysed by acetylornithine/N-succinyldiaminopimelate aminotransferase: argD (SA104470976_00212).
* (S)-3-Hydroxybutanoyl-CoA <=> Crotonoyl-CoA. (S)-3-Hydroxybutanoyl-CoA <=> Crotonoyl-CoA + H2O (R03026, EC 4.2.1.17). Catalysed by 3-hydroxyacyl-CoA dehydrogenase / enoyl-CoA hydratase / 3-hydroxybutyryl-CoA epimerase: fadJ; 3-hydroxyacyl-CoA dehydrogenase / enoyl-CoA hydratase / 3-hydroxybutyryl-CoA epimerase / enoyl-CoA isomerase: fadB.
* (S,S)-Butane-2,3-diol <=> (S)-Acetoin. (S,S)-Butane-2,3-diol + NAD+ <=> (S)-Acetoin + NADH + H+ (R03707, EC 1.1.1.76). Catalysed by meso-butanediol dehydrogenase / (S,S)-butanediol dehydrogenase / diacetyl reductase: fabG_3.
* 5-Phosphoribosylamine <=> 5'-Phosphoribosylglycinamide. ATP + 5-Phosphoribosylamine + Glycine <=> ADP + Orthophosphate + 5'-Phosphoribosylglycinamide (R04144, EC 6.3.4.13). Catalysed by phosphoribosylamine---glycine ligase: purD (SA104470976_02463).
* 5'-Phosphoribosylglycinamide <=> 5'-Phosphoribosyl-N-formylglycinamide. 10-Formyltetrahydrofolate + 5'-Phosphoribosylglycinamide <=> Tetrahydrofolate + 5'-Phosphoribosyl-N-formylglycinamide (R04325, EC 2.1.2.2). Catalysed by phosphoribosylglycinamide formyltransferase 1: purN (SA104470976_00583).
* 5'-Phosphoribosyl-N-formylglycinamide <=> 2-(Formamido)-N1-(5'-phosphoribosyl)acetamidine. ATP + 5'-Phosphoribosyl-N-formylglycinamide + L-Glutamine + H2O <=> ADP + Orthophosphate + 2-(Formamido)-N1-(5'-phosphoribosyl)acetamidine + L-Glutamate (R04463, EC 6.3.5.3). Catalysed by phosphoribosylformylglycinamidine synthase: purL (SA104470976_01894).
* 2-(Formamido)-N1-(5'-phosphoribosyl)acetamidine <=> Aminoimidazole ribotide. ATP + 2-(Formamido)-N1-(5'-phosphoribosyl)acetamidine <=> ADP + Orthophosphate + Aminoimidazole ribotide (R04208, EC 6.3.3.1). Catalysed by phosphoribosylformylglycinamidine cyclo-ligase: purM (SA104470976_00584).
* Aminoimidazole ribotide <=> 5-Carboxyamino-1-(5-phospho-D-ribosyl)imidazole. ATP + Aminoimidazole ribotide + HCO3- <=> ADP + Orthophosphate + 5-Carboxyamino-1-(5-phospho-D-ribosyl)imidazole (R07404, EC 6.3.4.18). Catalysed by 5-(carboxyamino)imidazole ribonucleotide synthase: purK (SA104470976_00068).
* 5-Carboxyamino-1-(5-phospho-D-ribosyl)imidazole <=> 1-(5-Phospho-D-ribosyl)-5-amino-4-imidazolecarboxylate (R07405, EC 5.4.99.18). Catalysed by 5-(carboxyamino)imidazole ribonucleotide mutase: purE (SA104470976_00069).
* 1-(5-Phospho-D-ribosyl)-5-amino-4-imidazolecarboxylate <=> 1-(5'-Phosphoribosyl)-5-amino-4-(N-succinocarboxamide)-imidazole. ATP + 1-(5-Phospho-D-ribosyl)-5-amino-4-imidazolecarboxylate + L-Aspartate <=> ADP + Orthophosphate + 1-(5'-Phosphoribosyl)-5-amino-4-(N-succinocarboxamide)-imidazole (R04591, EC 6.3.2.6). Catalysed by phosphoribosylaminoimidazole-succinocarboxamide synthase: purC (SA104470976_00940).
* 1-(5'-Phosphoribosyl)-5-amino-4-(N-succinocarboxamide)-imidazole <=> 1-(5'-Phosphoribosyl)-5-amino-4-imidazolecarboxamide. 1-(5'-Phosphoribosyl)-5-amino-4-(N-succinocarboxamide)-imidazole <=> Fumarate + 1-(5'-Phosphoribosyl)-5-amino-4-imidazolecarboxamide (R04559, EC 4.3.2.2). Catalysed by adenylosuccinate lyase: purB (SA104470976_00874).
* 1-(5'-Phosphoribosyl)-5-amino-4-imidazolecarboxamide <=> 1-(5'-Phosphoribosyl)-5-formamido-4-imidazolecarboxamide. 10-Formyltetrahydrofolate + 1-(5'-Phosphoribosyl)-5-amino-4-imidazolecarboxamide <=> Tetrahydrofolate + 1-(5'-Phosphoribosyl)-5-formamido-4-imidazolecarboxamide (R04560, EC 2.1.2.3). Catalysed by phosphoribosylaminoimidazolecarboxamide formyltransferase / IMP cyclohydrolase: purH.
* 5'-Phosphoribosylglycinamide <=> 5'-Phosphoribosyl-N-formylglycinamide. Formate + ATP + 5'-Phosphoribosylglycinamide <=> ADP + Orthophosphate + 5'-Phosphoribosyl-N-formylglycinamide (R06974, EC 6.3.1.21). Catalysed by phosphoribosylglycinamide formyltransferase 2: purT (SA104470976_00978).
* (2S,3S)-3-Hydroxy-2-methylbutanoyl-CoA <=> 2-Methylacetoacetyl-CoA. (2S,3S)-3-Hydroxy-2-methylbutanoyl-CoA + NAD+ <=> 2-Methylacetoacetyl-CoA + NADH + H+ (R04203, EC 1.1.1.35). Catalysed by 3-hydroxyacyl-CoA dehydrogenase / enoyl-CoA hydratase / 3-hydroxybutyryl-CoA epimerase: fadJ; 3-hydroxyacyl-CoA dehydrogenase / enoyl-CoA hydratase / 3-hydroxybutyryl-CoA epimerase / enoyl-CoA isomerase: fadB.
* (2S,3S)-3-Hydroxy-2-methylbutanoyl-CoA <=> 2-Methylbut-2-enoyl-CoA. (2S,3S)-3-Hydroxy-2-methylbutanoyl-CoA <=> 2-Methylbut-2-enoyl-CoA + H2O (R04204, EC 4.2.1.17). Catalysed by 3-hydroxyacyl-CoA dehydrogenase / enoyl-CoA hydratase / 3-hydroxybutyryl-CoA epimerase: fadJ; 3-hydroxyacyl-CoA dehydrogenase / enoyl-CoA hydratase / 3-hydroxybutyryl-CoA epimerase / enoyl-CoA isomerase: fadB.
* 2-Octaprenyl-6-methoxy-1,4-benzoquinone <=> 2-Octaprenyl-3-methyl-6-methoxy-1,4-benzoquinone. 2-Octaprenyl-6-methoxy-1,4-benzoquinone + S-Adenosyl-L-methionine <=> 2-Octaprenyl-3-methyl-6-methoxy-1,4-benzoquinone + S-Adenosyl-L-homocysteine (R04990). Catalysed by demethylmenaquinone methyltransferase / 2-methoxy-6-polyprenyl-1,4-benzoquinol methylase: ubiE.
* 2-Octaprenyl-3-methyl-5-hydroxy-6-methoxy-1,4-benzoquinone <=> Ubiquinone-8. 2-Octaprenyl-3-methyl-5-hydroxy-6-methoxy-1,4-benzoquinone + S-Adenosyl-L-methionine <=> Ubiquinone-8 + S-Adenosyl-L-homocysteine (R05614, EC 2.1.1.64). Catalysed by 2-polyprenyl-6-hydroxyphenyl methylase / 3-demethylubiquinone-9 3-methyltransferase: ubiG.
* meso-2,3-Butanediol <=> (R)-Acetoin. meso-2,3-Butanediol + NAD+ <=> (R)-Acetoin + NADH + H+ (R10505, EC 1.1.1.-). Catalysed by meso-butanediol dehydrogenase / (S,S)-butanediol dehydrogenase / diacetyl reductase: fabG_3.
* UDP-glucose <=> D-Glucose 1-phosphate. UTP + D-Glucose 1-phosphate <=> Diphosphate + UDP-glucose (R00289, EC 2.7.7.9). Catalysed by UTP--glucose-1-phosphate uridylyltransferase: galU (SA104470976_02319).
* D-Fructose <=> D-Fructose 6-phosphate. ATP + D-Fructose <=> ADP + D-Fructose 6-phosphate (R00760, EC 2.7.1.4). Catalysed by fructokinase: cscK (SA104470976_03418).
* Sucrose <=> D-Fructose. Sucrose + H2O <=> D-Fructose + D-Glucose (R00801, EC 3.2.1.26). Catalysed by beta-fructofuranosidase: scrB (SA104470976_03417).
* Enzyme N6-(dihydrolipoyl)lysine + NAD+ <=> Enzyme N6-(lipoyl)lysine + NADH + H+ (R07618, EC 1.8.1.4). Catalysed by dihydrolipoyl dehydrogenase: lpd, lpdA.
* Sinigrin-6-phosphate + H2O <=> Allyl isothiocyanate + Sulfate + D-Glucose 6-phosphate (R13792, EC 3.2.1.86). Catalysed by 6-phospho-beta-glucosidase: bglA (SA104470976_01294).

## Other genes on the map
* glpE (SA104470976_02632): thiosulfate sulfurtransferase [K02439; EC 2.8.1.1]
* plsX (SA104470976_00789): phosphate acyltransferase [K03621; EC 2.3.1.274]
* pvcB (SA104470976_01651): PvcB protein [K22874; EC 1.14.20.9, 1.14.20.10]
* SA104470976_02071: lipid carrier protein [K24843]

## Modules complete in this genome
* Valine/isoleucine biosynthesis, pyruvate => valine / 2-oxobutanoate => isoleucine (M00019)
* Cysteine biosynthesis, serine => cysteine (M00021)
* Shikimate pathway, phosphoenolpyruvate + erythrose-4P => chorismate (M00022)
* Tryptophan biosynthesis, chorismate => tryptophan (M00023)
* Phenylalanine biosynthesis, chorismate => phenylpyruvate => phenylalanine (M00024)
* Riboflavin biosynthesis, plants and bacteria, GTP => riboflavin/FMN/FAD (M00125)
* Histidine biosynthesis, PRPP => histidine (M00026)
* Glyoxylate cycle (M00012)
* Menaquinone biosynthesis, chorismate (+ polyprenyl-PP) => menaquinol (M00116)
* Ubiquinone biosynthesis, prokaryotes, chorismate (+ polyprenyl-PP) => ubiquinol (M00117)
* Threonine biosynthesis, aspartate => homoserine => threonine (M00018)
* Heme biosynthesis, plants and bacteria, glutamate => heme (M00121)
* Leucine biosynthesis, 2-oxoisovalerate => 2-oxoisocaproate (M00432)
* Ubiquinone biosynthesis, O2-independent, prokaryotes, chorismate (+ polyprenyl-PP) => ubiquinol (M00989)
